Transport, periplasmatic in Escherichia coli KTE129 (part 2 of 5)
Subsystem of AGORA2 Escherichia coli KTE129, a genome-scale metabolic model of Escherichia coli KTE129, version 2.01. It holds 1134 reactions.

210. beta-glucuronidase reaction product export N-(4-Hydroxyphenyl)Propanamide (AM5), periplasmatic
   N-(4-Hydroxyphenyl)Propanamide (AM5) [cytosol] → N-(4-Hydroxyphenyl)Propanamide (AM5) [periplasm]

211. N-(4-Hydroxyphenyl)Propanamide (AM5) diffusion extracellular to periplasm
   N-(4-Hydroxyphenyl)Propanamide (AM5) [extracellular space] ⇌ N-(4-Hydroxyphenyl)Propanamide (AM5) [periplasm]

212. Desmethylnoralfentanil Glucuronide (AM6 Glucuronide) diffusion extracellular to periplasm
   Desmethylnoralfentanil Glucuronide (AM6 Glucuronide) [extracellular space] ⇌ Desmethylnoralfentanil Glucuronide (AM6 Glucuronide) [periplasm]

213. Glucuronate transport in via proton symport Desmethylnoralfentanil Glucuronide (AM6 Glucuronide), periplasmatic
   Desmethylnoralfentanil Glucuronide (AM6 Glucuronide) [periplasm] + H+ [periplasm] → Desmethylnoralfentanil Glucuronide (AM6 Glucuronide) [cytosol] + H+ [cytosol]

214. beta-glucuronidase reaction product export Desmethylnoralfentanil (AM6), periplasmatic
   Desmethylnoralfentanil (AM6) [cytosol] → Desmethylnoralfentanil (AM6) [periplasm]

215. Desmethylnoralfentanil (AM6) diffusion extracellular to periplasm
   Desmethylnoralfentanil (AM6) [extracellular space] ⇌ Desmethylnoralfentanil (AM6) [periplasm]

216. Carboxylamiodarone Glucuronide (M19) diffusion extracellular to periplasm
   Carboxylamiodarone Glucuronide (M19) [extracellular space] ⇌ Carboxylamiodarone Glucuronide (M19) [periplasm]

217. Glucuronate transport in via proton symport Carboxylamiodarone Glucuronide (M19), periplasmatic
   Carboxylamiodarone Glucuronide (M19) [periplasm] + H+ [periplasm] → Carboxylamiodarone Glucuronide (M19) [cytosol] + H+ [cytosol]

218. beta-glucuronidase reaction product export Carboxylamiodarone (M12), periplasmatic
   Carboxylamiodarone (M12) [cytosol] → Carboxylamiodarone (M12) [periplasm]

219. Carboxylamiodarone (M12) diffusion extracellular to periplasm
   Carboxylamiodarone (M12) [extracellular space] ⇌ Carboxylamiodarone (M12) [periplasm]

220. Amiodarone Glucuronide (M16) diffusion extracellular to periplasm
   Amiodarone Glucuronide (M16) [extracellular space] ⇌ Amiodarone Glucuronide (M16) [periplasm]

221. Glucuronate transport in via proton symport Amiodarone Glucuronide (M16), periplasmatic
   Amiodarone Glucuronide (M16) [periplasm] + H+ [periplasm] → Amiodarone Glucuronide (M16) [cytosol] + H+ [cytosol]

222. beta-glucuronidase reaction product export Amiodarone, periplasmatic
   Amiodarone [cytosol] → Amiodarone [periplasm]

223. Amiodarone diffusion extracellular to periplasm
   Amiodarone [extracellular space] ⇌ Amiodarone [periplasm]

224. Amantadine M6 Glucuronide diffusion extracellular to periplasm
   Amantadine M6 Glucuronide [extracellular space] ⇌ Amantadine M6 Glucuronide [periplasm]

225. Glucuronate transport in via proton symport Amantadine M6 Glucuronide, periplasmatic
   Amantadine M6 Glucuronide [periplasm] + H+ [periplasm] → Amantadine M6 Glucuronide [cytosol] + H+ [cytosol]

226. beta-glucuronidase reaction product export Oxidation Product Of M3 M6, periplasmatic
   Oxidation Product Of M3 M6 [cytosol] → Oxidation Product Of M3 M6 [periplasm]

227. Oxidation Product Of M3 M6 diffusion extracellular to periplasm
   Oxidation Product Of M3 M6 [extracellular space] ⇌ Oxidation Product Of M3 M6 [periplasm]

228. 4-Aminobenzoylglycine Glucuronide diffusion extracellular to periplasm
   4-Aminobenzoylglycine Glucuronide [extracellular space] ⇌ 4-Aminobenzoylglycine Glucuronide [periplasm]

229. Glucuronate transport in via proton symport 4-Aminobenzoylglycine Glucuronide, periplasmatic
   4-Aminobenzoylglycine Glucuronide [periplasm] + H+ [periplasm] → 4-Aminobenzoylglycine Glucuronide [cytosol] + H+ [cytosol]

230. beta-glucuronidase reaction product export 4-Aminobenzoylglycine, periplasmatic
   4-Aminobenzoylglycine [cytosol] → 4-Aminobenzoylglycine [periplasm]

231. 4-Aminobenzoylglycine diffusion extracellular to periplasm
   4-Aminobenzoylglycine [extracellular space] ⇌ 4-Aminobenzoylglycine [periplasm]

232. L-arabinose diffusion extracellular to periplasm
   L-arabinose [extracellular space] ⇌ L-arabinose [periplasm]

233. L-arabinose transport via ABC system, periplasmatic, EC 3.6.3.17
   L-arabinose [periplasm] + ATP [cytosol] + H2O [cytosol] → ADP [cytosol] + L-arabinose [cytosol] + H+ [cytosol] + phosphate [cytosol]

234. Arbutin diffusion extracellular to periplasm
   Arbutin [extracellular space] ⇌ Arbutin [periplasm]

235. arbutin transport via PEP:Pyr PTS, periplasmatic
   Arbutin [periplasm] + Phosphoenolpyruvate [cytosol] → Arbutin 6-phosphate [cytosol] + Pyruvate [cytosol]

236. L-arginine diffusion extracellular to periplasm
   L-arginine [extracellular space] ⇌ L-arginine [periplasm]

237. Y+Lat2 Utilized Transport, periplasmatic
   L-arginine [periplasm] + Ornithine [cytosol] ⇌ L-arginine [cytosol] + Ornithine [periplasm]

238. ornithine transport via ABC system, periplasmatic, EC 3.6.3.21
   ATP [cytosol] + H2O [cytosol] + Ornithine [periplasm] → ADP [cytosol] + H+ [cytosol] + Ornithine [cytosol] + phosphate [cytosol]

239. putrescine/ornithine antiporter, periplasmatic
   Ornithine [cytosol] + Putrescine [periplasm] ⇌ Ornithine [periplasm] + Putrescine [cytosol]

240. Ornithine diffusion extracellular to periplasm
   Ornithine [extracellular space] ⇌ Ornithine [periplasm]

241. putrescine excretion (cytosol to extracellular), periplasmatic
   Putrescine [cytosol] → Putrescine [periplasm]

242. Putrescine-ABC transport, periplasmatic, EC 3.6.3.31
   ATP [cytosol] + H2O [cytosol] + Putrescine [periplasm] → ADP [cytosol] + H+ [cytosol] + phosphate [cytosol] + Putrescine [cytosol]

243. putrescine transport in via proton symport, periplasmatic
   H+ [periplasm] + Putrescine [periplasm] → H+ [cytosol] + Putrescine [cytosol]

244. Putrescine diffusion extracellular to periplasm
   Putrescine [extracellular space] ⇌ Putrescine [periplasm]

245. L-asparagine diffusion extracellular to periplasm
   L-asparagine [extracellular space] ⇌ L-asparagine [periplasm]

246. L-asparagine reversible transport via proton symport, periplasmatic
   L-asparagine [periplasm] + H+ [periplasm] ⇌ L-asparagine [cytosol] + H+ [cytosol]

247. L-aspartate diffusion extracellular to periplasm
   L-aspartate [extracellular space] ⇌ L-aspartate [periplasm]

248. L-aspartate transport via ABC system, periplasmatic, EC 3.6.3.21
   L-aspartate [periplasm] + ATP [cytosol] + H2O [cytosol] → ADP [cytosol] + L-aspartate [cytosol] + H+ [cytosol] + phosphate [cytosol]

249. Aspartate transport via proton symport (2 H) irreversible, periplasmatic
   L-aspartate [periplasm] + 2 H+ [periplasm] → L-aspartate [cytosol] + 2 H+ [cytosol]

250. L-asparate transport via proton symport (3 H), periplasmatic
   L-aspartate [periplasm] + 3 H+ [periplasm] → L-aspartate [cytosol] + 3 H+ [cytosol]

251. beta-glucuronidase reaction product export atorvastatin-acid, periplasmatic
   atorvastatin-acid [cytosol] → atorvastatin-acid [periplasm]

252. atorvastatin-acid diffusion extracellular to periplasm
   atorvastatin-acid [extracellular space] ⇌ atorvastatin-acid [periplasm]

253. atorvastatin-acyl-glucuronide / G2 diffusion extracellular to periplasm
   atorvastatin-acyl-glucuronide / G2 [extracellular space] ⇌ atorvastatin-acyl-glucuronide / G2 [periplasm]

254. Glucuronate transport in via proton symport atorvastatin-acyl-glucuronide / G2, periplasmatic
   atorvastatin-acyl-glucuronide / G2 [periplasm] + H+ [periplasm] → atorvastatin-acyl-glucuronide / G2 [cytosol] + H+ [cytosol]

255. atorvastatin-ether-glucuronide -G1 diffusion extracellular to periplasm
   atorvastatin-ether-glucuronide -G1 [extracellular space] ⇌ atorvastatin-ether-glucuronide -G1 [periplasm]

256. Glucuronate transport in via proton symport atorvastatin-ether-glucuronide -G1, periplasmatic
   atorvastatin-ether-glucuronide -G1 [periplasm] + H+ [periplasm] → atorvastatin-ether-glucuronide -G1 [cytosol] + H+ [cytosol]

257. atorvastatin-lactone-ether-glucuronide / G3 diffusion extracellular to periplasm
   atorvastatin-lactone-ether-glucuronide / G3 [extracellular space] ⇌ atorvastatin-lactone-ether-glucuronide / G3 [periplasm]

258. Glucuronate transport in via proton symport atorvastatin-lactone-ether-glucuronide / G3, periplasmatic
   atorvastatin-lactone-ether-glucuronide / G3 [periplasm] + H+ [periplasm] → atorvastatin-lactone-ether-glucuronide / G3 [cytosol] + H+ [cytosol]

259. beta-glucuronidase reaction product export atorvastatin-lactone, periplasmatic
   atorvastatin-lactone [cytosol] → atorvastatin-lactone [periplasm]

260. atorvastatin-lactone diffusion extracellular to periplasm
   atorvastatin-lactone [extracellular space] ⇌ atorvastatin-lactone [periplasm]

261. Bis-(P-Hydroxy-Phenyl)-Pyridyl-2-Methane Glucuronide diffusion extracellular to periplasm
   Bis-(P-Hydroxy-Phenyl)-Pyridyl-2-Methane Glucuronide [extracellular space] ⇌ Bis-(P-Hydroxy-Phenyl)-Pyridyl-2-Methane Glucuronide [periplasm]

262. Glucuronate transport in via proton symport Bis-(P-Hydroxy-Phenyl)-Pyridyl-2-Methane Glucuronide, periplasmatic
   Bis-(P-Hydroxy-Phenyl)-Pyridyl-2-Methane Glucuronide [periplasm] + H+ [periplasm] → Bis-(P-Hydroxy-Phenyl)-Pyridyl-2-Methane Glucuronide [cytosol] + H+ [cytosol]

263. beta-glucuronidase reaction product export (Bis-(P-Hydroxyphenyl)-Pyridyl-2-Methane, periplasmatic
   (Bis-(P-Hydroxyphenyl)-Pyridyl-2-Methane [cytosol] → (Bis-(P-Hydroxyphenyl)-Pyridyl-2-Methane [periplasm]

264. (Bis-(P-Hydroxyphenyl)-Pyridyl-2-Methane diffusion extracellular to periplasm
   (Bis-(P-Hydroxyphenyl)-Pyridyl-2-Methane [extracellular space] ⇌ (Bis-(P-Hydroxyphenyl)-Pyridyl-2-Methane [periplasm]

265. beta-glucuronidase reaction product export BILR 355, periplasmatic
   BILR 355 [cytosol] → BILR 355 [periplasm]

266. BILR 355 diffusion extracellular to periplasm
   BILR 355 [extracellular space] ⇌ BILR 355 [periplasm]

267. BILR M10 diffusion extracellular to periplasm
   BILR M10 [extracellular space] ⇌ BILR M10 [periplasm]

268. Glucuronate transport in via proton symport BILR M10, periplasmatic
   BILR M10 [periplasm] + H+ [periplasm] → BILR M10 [cytosol] + H+ [cytosol]

269. BILR M12 diffusion extracellular to periplasm
   BILR M12 [extracellular space] ⇌ BILR M12 [periplasm]

270. Glucuronate transport in via proton symport BILR M12, periplasmatic
   BILR M12 [periplasm] + H+ [periplasm] → BILR M12 [cytosol] + H+ [cytosol]

271. beta-glucuronidase reaction product export BILR M14, periplasmatic
   BILR M14 [cytosol] → BILR M14 [periplasm]

272. BILR M14 diffusion extracellular to periplasm
   BILR M14 [extracellular space] ⇌ BILR M14 [periplasm]

273. BILR M15 diffusion extracellular to periplasm
   BILR M15 [extracellular space] ⇌ BILR M15 [periplasm]

274. Glucuronate transport in via proton symport BILR M15, periplasmatic
   BILR M15 [periplasm] + H+ [periplasm] → BILR M15 [cytosol] + H+ [cytosol]

275. BILR M16 diffusion extracellular to periplasm
   BILR M16 [extracellular space] ⇌ BILR M16 [periplasm]

276. Glucuronate transport in via proton symport BILR M16, periplasmatic
   BILR M16 [periplasm] + H+ [periplasm] → BILR M16 [cytosol] + H+ [cytosol]

277. beta-glucuronidase reaction product export BILR M7, periplasmatic
   BILR M7 [cytosol] → BILR M7 [periplasm]

278. BILR M7 diffusion extracellular to periplasm
   BILR M7 [extracellular space] ⇌ BILR M7 [periplasm]

279. Bosentan Glucuronide diffusion extracellular to periplasm
   Bosentan Glucuronide [extracellular space] ⇌ Bosentan Glucuronide [periplasm]

280. Glucuronate transport in via proton symport Bosentan Glucuronide, periplasmatic
   Bosentan Glucuronide [periplasm] + H+ [periplasm] → Bosentan Glucuronide [cytosol] + H+ [cytosol]

281. beta-glucuronidase reaction product export Bosentan, periplasmatic
   Bosentan [cytosol] → Bosentan [periplasm]

282. Bosentan diffusion extracellular to periplasm
   Bosentan [extracellular space] ⇌ Bosentan [periplasm]

283. Biotin diffusion extracellular to periplasm
   Biotin [extracellular space] ⇌ Biotin [periplasm]

284. Biotin uptake via permease (reversible), periplasmatic
   Biotin [periplasm] ⇌ Biotin [cytosol]

285. butanesulfonate diffusion extracellular to periplasm
   butanesulfonate [extracellular space] ⇌ butanesulfonate [periplasm]

286. butanesulfonate transport via ABC system, periplasmatic
   ATP [cytosol] + butanesulfonate [periplasm] + H2O [cytosol] → ADP [cytosol] + butanesulfonate [cytosol] + H+ [cytosol] + phosphate [cytosol]

287. butyrate diffusion extracellular to periplasm
   Butyrate [extracellular space] ⇌ Butyrate [periplasm]

288. Butyrate Transport via Proton Symport, Reversible, periplasmatic
   Butyrate [periplasm] + H+ [periplasm] ⇌ Butyrate [cytosol] + H+ [cytosol]

289. Benzamide transport via proton symport, periplasm
   Benzamide [periplasm] + H+ [periplasm] ⇌ Benzamide [cytosol] + H+ [cytosol]

290. Benzoic Acid Glucuronide diffusion extracellular to periplasm
   Benzoic Acid Glucuronide [extracellular space] ⇌ Benzoic Acid Glucuronide [periplasm]

291. Glucuronate transport in via proton symport Benzoic Acid Glucuronide, periplasmatic
   Benzoic Acid Glucuronide [periplasm] + H+ [periplasm] → Benzoic Acid Glucuronide [cytosol] + H+ [cytosol]

292. beta-glucuronidase reaction product export Benzoate, periplasmatic
   benzoate [cytosol] → benzoate [periplasm]

293. benzoate diffusion extracellular to periplasm
   benzoate [extracellular space] ⇌ benzoate [periplasm]

294. chenodeoxycholate diffusion extracellular to periplasm
   chenodeoxycholate [extracellular space] ⇌ chenodeoxycholate [periplasm]

295. Bile acid transport, chenodeoxycholate, periplasmatic
   chenodeoxycholate [periplasm] + H+ [periplasm] ⇌ chenodeoxycholate [cytosol] + H+ [cytosol]

296. calcium(2+) diffusion extracellular to periplasm, EC 3.6.3.8
   calcium(2+) [extracellular space] ⇌ calcium(2+) [periplasm]

297. Calcium transport via proton antiport, irreversible, periplasmatic
   calcium(2+) [periplasm] + H+ [cytosol] → calcium(2+) [cytosol] + H+ [periplasm]

298. S-carboxy ibuprofen glucuronide diffusion extracellular to periplasm
   S-carboxy ibuprofen glucuronide [extracellular space] ⇌ S-carboxy ibuprofen glucuronide [periplasm]

299. Glucuronate transport in via proton symport (in),S-carboxy ibuprofen glucuronide, periplasmatic
   S-carboxy ibuprofen glucuronide [periplasm] + H+ [periplasm] → S-carboxy ibuprofen glucuronide [cytosol] + H+ [cytosol]

300. beta-glucuronidase reaction product export,S-carboxy ibuprofen, periplasmatic
   S-carboxy ibuprofen [cytosol] → S-carboxy ibuprofen [periplasm]

301. S-carboxy ibuprofen diffusion extracellular to periplasm
   S-carboxy ibuprofen [extracellular space] ⇌ S-carboxy ibuprofen [periplasm]

302. Cob(I)alamin diffusion extracellular to periplasm
   Cob(I)alamin [extracellular space] ⇌ Cob(I)alamin [periplasm]

303. Cob(1)alamin transport via ABC system, periplasmatic, EC 3.6.3.33
   ATP [cytosol] + Cob(I)alamin [periplasm] + H2O [cytosol] → ADP [cytosol] + Cob(I)alamin [cytosol] + H+ [cytosol] + phosphate [cytosol]

304. Cobalamin secretion, periplasmatic
   Cob(I)alamin [cytosol] → Cob(I)alamin [periplasm]

305. Cob(II)alamin diffusion extracellular to periplasm
   Cob(II)alamin [extracellular space] ⇌ Cob(II)alamin [periplasm]

306. Cob(II)alamin transport via ABC system, periplasmatic
   ATP [cytosol] + Cob(II)alamin [periplasm] + H2O [cytosol] → ADP [cytosol] + Cob(II)alamin [cytosol] + H+ [cytosol] + phosphate [cytosol]

307. Carbamazepine Glucuronide diffusion extracellular to periplasm
   Carbamazepine Glucuronide [extracellular space] ⇌ Carbamazepine Glucuronide [periplasm]

308. Glucuronate transport in via proton symport Carbamazepine Glucuronide, periplasmatic
   Carbamazepine Glucuronide [periplasm] + H+ [periplasm] → Carbamazepine Glucuronide [cytosol] + H+ [cytosol]

309. beta-glucuronidase reaction product export Carbamazepine, periplasmatic
   Carbamazepine [cytosol] → Carbamazepine [periplasm]

310. Carbamazepine diffusion extracellular to periplasm
   Carbamazepine [extracellular space] ⇌ Carbamazepine [periplasm]

311. cadmium transport out via ABC system, periplasmatic
   ATP [cytosol] + Cadmium [cytosol] + H2O [cytosol] → ADP [cytosol] + Cadmium [periplasm] + H+ [cytosol] + phosphate [cytosol]

312. Cadmium diffusion extracellular to periplasm
   Cadmium [extracellular space] ⇌ Cadmium [periplasm]

313. CD6168 Glucuronide diffusion extracellular to periplasm
   CD6168 Glucuronide [extracellular space] ⇌ CD6168 Glucuronide [periplasm]

314. Glucuronate transport in via proton symport CD6168 Glucuronide, periplasmatic
   CD6168 Glucuronide [periplasm] + H+ [periplasm] → CD6168 Glucuronide [cytosol] + H+ [cytosol]

315. beta-glucuronidase reaction product export CD6168, periplasmatic
   CD6168 [cytosol] → CD6168 [periplasm]

316. CD6168 diffusion extracellular to periplasm
   CD6168 [extracellular space] ⇌ CD6168 [periplasm]

317. cellobiose diffusion extracellular to periplasm
   cellobiose [extracellular space] ⇌ cellobiose [periplasm]

318. cellobiose transport via PEPPyr PTS, periplasmatic
   cellobiose [periplasm] + Phosphoenolpyruvate [cytosol] → 6-Phospho-beta-D-glucosyl-(1,4)-D-glucose [cytosol] + Pyruvate [cytosol]

319. L-cysteinylglycine diffusion extracellular to periplasm
   L-cysteinylglycine [extracellular space] ⇌ L-cysteinylglycine [periplasm]

320. L-cysteinylglycine transport via ABC system, periplasmatic
   ATP [cytosol] + L-cysteinylglycine [periplasm] + H2O [cytosol] → ADP [cytosol] + L-cysteinylglycine [cytosol] + H+ [cytosol] + phosphate [cytosol]

321. Chloramphenicol 3-Glucuronide diffusion extracellular to periplasm
   Chloramphenicol 3-Glucuronide [extracellular space] ⇌ Chloramphenicol 3-Glucuronide [periplasm]

322. Glucuronate transport in via proton symport Chloramphenicol 3-Glucuronide, periplasmatic
   Chloramphenicol 3-Glucuronide [periplasm] + H+ [periplasm] → Chloramphenicol 3-Glucuronide [cytosol] + H+ [cytosol]

323. beta-glucuronidase reaction product export Chloramphenicol, periplasmatic
   Chloramphenicol [cytosol] → Chloramphenicol [periplasm]

324. Chloramphenicol diffusion extracellular to periplasm
   Chloramphenicol [extracellular space] ⇌ Chloramphenicol [periplasm]

325. Cholate diffusion extracellular to periplasm
   Cholate [extracellular space] ⇌ Cholate [periplasm]

326. Bile acid transport, cholate, periplasmatic
   Cholate [periplasm] + H+ [periplasm] ⇌ Cholate [cytosol] + H+ [cytosol]

327. Choline diffusion extracellular to periplasm
   Choline [extracellular space] ⇌ Choline [periplasm]

328. choline transport via proton symport, reversible, periplasmatic
   Choline [periplasm] + H+ [periplasm] ⇌ Choline [cytosol] + H+ [cytosol]

329. Citrate diffusion extracellular to periplasm
   Citrate [extracellular space] ⇌ Citrate [periplasm]

330. Citrate transport via succinate antiport, periplasmatic
   Citrate [periplasm] + Succinate [cytosol] ⇌ Citrate [cytosol] + Succinate [periplasm]

331. succinate transport via proton symport (2 H), periplasmatic
   2 H+ [periplasm] + Succinate [periplasm] → 2 H+ [cytosol] + Succinate [cytosol]

332. Succinate transport via diffusion, periplasmatic
   Succinate [cytosol] ⇌ Succinate [periplasm]

333. Succintate transport via proton symport (3 H), periplasmatic
   3 H+ [periplasm] + Succinate [periplasm] → 3 H+ [cytosol] + Succinate [cytosol]

334. Succinate diffusion extracellular to periplasm
   Succinate [extracellular space] ⇌ Succinate [periplasm]

335. iron (III) dicitrate transport via ABC system, periplasmatic
   ATP [cytosol] + 2 Citrate [periplasm] + Fe3+ [periplasm] + H2O [cytosol] → ADP [cytosol] + 2 Citrate [cytosol] + Fe3+ [cytosol] + H+ [cytosol] + phosphate [cytosol]

336. Carboxycelecoxib Glucuronide diffusion extracellular to periplasm
   Carboxycelecoxib Glucuronide [extracellular space] ⇌ Carboxycelecoxib Glucuronide [periplasm]

337. Glucuronate transport in via proton symport Carboxycelecoxib Glucuronide, periplasmatic
   Carboxycelecoxib Glucuronide [periplasm] + H+ [periplasm] → Carboxycelecoxib Glucuronide [cytosol] + H+ [cytosol]

338. beta-glucuronidase reaction product export Carboxycelecoxib, periplasmatic
   Carboxycelecoxib [cytosol] → Carboxycelecoxib [periplasm]

339. Carboxycelecoxib diffusion extracellular to periplasm
   Carboxycelecoxib [extracellular space] ⇌ Carboxycelecoxib [periplasm]

340. Celecoxib Glucuronide diffusion extracellular to periplasm
   Celecoxib Glucuronide [extracellular space] ⇌ Celecoxib Glucuronide [periplasm]

341. Glucuronate transport in via proton symport Celecoxib Glucuronide, periplasmatic
   Celecoxib Glucuronide [periplasm] + H+ [periplasm] → Celecoxib Glucuronide [cytosol] + H+ [cytosol]

342. beta-glucuronidase reaction product export Celecoxib, periplasmatic
   Celecoxib [cytosol] → Celecoxib [periplasm]

343. Celecoxib diffusion extracellular to periplasm
   Celecoxib [extracellular space] ⇌ Celecoxib [periplasm]

344. beta-glucuronidase reaction product export Clopidogrel Carboxylic Acid, periplasmatic
   Clopidogrel Carboxylic Acid [cytosol] → Clopidogrel Carboxylic Acid [periplasm]

345. Clopidogrel Carboxylic Acid diffusion extracellular to periplasm
   Clopidogrel Carboxylic Acid [extracellular space] ⇌ Clopidogrel Carboxylic Acid [periplasm]

346. Clopidogrel Acyl-Beta-D-Glucuronide diffusion extracellular to periplasm
   Clopidogrel Acyl-Beta-D-Glucuronide [extracellular space] ⇌ Clopidogrel Acyl-Beta-D-Glucuronide [periplasm]

347. Glucuronate transport in via proton symport Clopidogrel Acyl-Beta-D-Glucuronide, periplasmatic
   Clopidogrel Acyl-Beta-D-Glucuronide [periplasm] + H+ [periplasm] → Clopidogrel Acyl-Beta-D-Glucuronide [cytosol] + H+ [cytosol]

348. Chloride diffusion extracellular to periplasm
   Chloride [extracellular space] ⇌ Chloride [periplasm]

349. Major Facilitator(MFS) TCDB:2.A.1.14.6, periplasmatic
   Chloride [periplasm] ⇌ Chloride [cytosol]

350. carbon dioxide diffusion extracellular to periplasm
   CO2 [extracellular space] ⇌ CO2 [periplasm]

351. CO2 Transporter via Diffusion, periplasmatic
   CO2 [periplasm] ⇌ CO2 [cytosol]

352. Co2+ diffusion extracellular to periplasm
   Co2+ [extracellular space] ⇌ Co2+ [periplasm]

353. cobalt transport in/out via permease (no H+), periplasmatic
   Co2+ [cytosol] ⇌ Co2+ [periplasm]

354. L-Carnitine diffusion extracellular to periplasm
   L-Carnitine [extracellular space] ⇌ L-Carnitine [periplasm]

355. Carnitine/butyrobetaine antiporter, periplasmatic
   L-Carnitine [periplasm] + gamma-butyrobetaine [cytosol] ⇌ L-Carnitine [cytosol] + gamma-butyrobetaine [periplasm]

356. gamma-butyrobetaine diffusion extracellular to periplasm
   gamma-butyrobetaine [extracellular space] ⇌ gamma-butyrobetaine [periplasm]

357. beta-glucuronidase reaction product export cerivastatin-M1, periplasmatic
   cerivastatin-M1 [cytosol] → cerivastatin-M1 [periplasm]

358. cerivastatin-M1 diffusion extracellular to periplasm
   cerivastatin-M1 [extracellular space] ⇌ cerivastatin-M1 [periplasm]

359. beta-glucuronidase reaction product export cerivastatin-M23, periplasmatic
   cerivastatin-M23 [cytosol] → cerivastatin-M23 [periplasm]

360. cerivastatin-M23 diffusion extracellular to periplasm
   cerivastatin-M23 [extracellular space] ⇌ cerivastatin-M23 [periplasm]

361. cytosine diffusion extracellular to periplasm
   cytosine [extracellular space] ⇌ cytosine [periplasm]

362. cytosine transport in via proton symport, periplasmatic
   cytosine [periplasm] + H+ [periplasm] → cytosine [cytosol] + H+ [cytosol]

363. crotonobetaine diffusion extracellular to periplasm
   crotonobetaine [extracellular space] ⇌ crotonobetaine [periplasm]

364. Crotonobetaine transport, periplasmatic
   crotonobetaine [cytosol] → crotonobetaine [periplasm]

365. Cu2+ diffusion extracellular to periplasm
   Cu2+ [extracellular space] ⇌ Cu2+ [periplasm]

366. Copper transport via ABC system, periplasmatic
   ATP [cytosol] + Cu2+ [periplasm] + H2O [cytosol] → ADP [cytosol] + Cu2+ [cytosol] + H+ [cytosol] + phosphate [cytosol]

367. Copper export via ATPase, periplasmatic
   ATP [cytosol] + Cu2+ [cytosol] + H2O [cytosol] → ADP [cytosol] + Cu2+ [periplasm] + H+ [cytosol] + phosphate [cytosol]

368. cerivastatin-M1-glucuronide diffusion extracellular to periplasm
   cerivastatin-M1-glucuronide [extracellular space] ⇌ cerivastatin-M1-glucuronide [periplasm]

369. Glucuronate transport in via proton symport cerivastatin-M1-glucuronide, periplasmatic
   cerivastatin-M1-glucuronide [periplasm] + H+ [periplasm] → cerivastatin-M1-glucuronide [cytosol] + H+ [cytosol]

370. cerivastatin-M23-glucuronide diffusion extracellular to periplasm
   cerivastatin-M23-glucuronide [extracellular space] ⇌ cerivastatin-M23-glucuronide [periplasm]

371. Glucuronate transport in via proton symport cerivastatin-M23-glucuronide, periplasmatic
   cerivastatin-M23-glucuronide [periplasm] + H+ [periplasm] → cerivastatin-M23-glucuronide [cytosol] + H+ [cytosol]

372. Cytidine diffusion extracellular to periplasm
   Cytidine [extracellular space] ⇌ Cytidine [periplasm]

373. Cytidine Transport in via Proton Symport, Reversible, periplasmatic
   Cytidine [periplasm] + H+ [periplasm] ⇌ Cytidine [cytosol] + H+ [cytosol]

374. Deaminated Amiodarone Glucuronide (M14) diffusion extracellular to periplasm
   Deaminated Amiodarone Glucuronide (M14) [extracellular space] ⇌ Deaminated Amiodarone Glucuronide (M14) [periplasm]

375. Glucuronate transport in via proton symport Deaminated Amiodarone Glucuronide (M14), periplasmatic
   Deaminated Amiodarone Glucuronide (M14) [periplasm] + H+ [periplasm] → Deaminated Amiodarone Glucuronide (M14) [cytosol] + H+ [cytosol]

376. beta-glucuronidase reaction product export Deaminated Amiodarone (M5), periplasmatic
   Deaminated Amiodarone (M5) [cytosol] → Deaminated Amiodarone (M5) [periplasm]

377. Deaminated Amiodarone (M5) diffusion extracellular to periplasm
   Deaminated Amiodarone (M5) [extracellular space] ⇌ Deaminated Amiodarone (M5) [periplasm]

378. 2-deoxyadenosine diffusion extracellular to periplasm
   2-deoxyadenosine [extracellular space] ⇌ 2-deoxyadenosine [periplasm]

379. deoxyadenosine transport in via proton symport reversible, periplasmatic
   2-deoxyadenosine [periplasm] + H+ [periplasm] ⇌ 2-deoxyadenosine [cytosol] + H+ [cytosol]

380. Diclofenac Acyl Glucuronide diffusion extracellular to periplasm
   Diclofenac Acyl Glucuronide [extracellular space] ⇌ Diclofenac Acyl Glucuronide [periplasm]

381. Glucuronate transport in via proton symport Diclofenac Acyl Glucuronide, periplasmatic
   Diclofenac Acyl Glucuronide [periplasm] + H+ [periplasm] → Diclofenac Acyl Glucuronide [cytosol] + H+ [cytosol]

382. beta-glucuronidase reaction product export Diclofenac, periplasmatic
   Diclofenac [cytosol] → Diclofenac [periplasm]

383. Diclofenac diffusion extracellular to periplasm
   Diclofenac [extracellular space] ⇌ Diclofenac [periplasm]

384. deoxycholic acid diffusion extracellular to periplasm
   deoxycholic acid [extracellular space] ⇌ deoxycholic acid [periplasm]

385. Deoxycytidine diffusion extracellular to periplasm
   Deoxycytidine [extracellular space] ⇌ Deoxycytidine [periplasm]

386. deoxycytidine transport in via proton symport reversible, periplasmatic
   Deoxycytidine [periplasm] + H+ [periplasm] ⇌ Deoxycytidine [cytosol] + H+ [cytosol]

387. Di-N-Desethylamiodarone Glucuronide Conjugate (DDEA_Glc)  diffusion extracellular to periplasm
   Di-N-Desethylamiodarone Glucuronide Conjugate (DDEA_Glc) [extracellular space] ⇌ Di-N-Desethylamiodarone Glucuronide Conjugate (DDEA_Glc) [periplasm]

388. Glucuronate transport in via proton symport Di-N-Desethylamiodarone Glucuronide Conjugate (DDEA_Glc), periplasmatic
   Di-N-Desethylamiodarone Glucuronide Conjugate (DDEA_Glc) [periplasm] + H+ [periplasm] → Di-N-Desethylamiodarone Glucuronide Conjugate (DDEA_Glc) [cytosol] + H+ [cytosol]

389. beta-glucuronidase reaction product export Di-N-Desethylamiodarone (DDEA), periplasmatic
   Di-N-Desethylamiodarone (DDEA) [cytosol] → Di-N-Desethylamiodarone (DDEA) [periplasm]

390. Di-N-Desethylamiodarone (DDEA)  diffusion extracellular to periplasm
   Di-N-Desethylamiodarone (DDEA) [extracellular space] ⇌ Di-N-Desethylamiodarone (DDEA) [periplasm]

391. Desmethylastemozole Glucuronide diffusion extracellular to periplasm
   Desmethylastemozole Glucuronide [extracellular space] ⇌ Desmethylastemozole Glucuronide [periplasm]

392. Glucuronate transport in via proton symport Desmethylastemozole Glucuronide, periplasmatic
   Desmethylastemozole Glucuronide [periplasm] + H+ [periplasm] → Desmethylastemozole Glucuronide [cytosol] + H+ [cytosol]

393. beta-glucuronidase reaction product export Desmethylastemizole, periplasmatic
   Desmethylastemizole [cytosol] → Desmethylastemizole [periplasm]

394. Desmethylastemizole diffusion extracellular to periplasm
   Desmethylastemizole [extracellular space] ⇌ Desmethylastemizole [periplasm]

395. Gemcitabine diffusion extracellular to periplasm
   Gemcitabine [extracellular space] ⇌ Gemcitabine [periplasm]

396. Cytidine Deaminase (Gemcitabine), periplasmatic
   Gemcitabine + H2O + H+ → 2,2-Difluorodeoxyuridine + Ammonium  (periplasm)

397. 2,2-Difluorodeoxyuridine diffusion extracellular to periplasm
   2,2-Difluorodeoxyuridine [extracellular space] ⇌ 2,2-Difluorodeoxyuridine [periplasm]

398. glycochenodeoxycholate diffusion extracellular to periplasm
   glycochenodeoxycholate [extracellular space] ⇌ glycochenodeoxycholate [periplasm]

399. Deoxyguanosine diffusion extracellular to periplasm
   Deoxyguanosine [extracellular space] ⇌ Deoxyguanosine [periplasm]

400. deoxyguanosine transport in via proton symport, periplasmatic
   Deoxyguanosine [periplasm] + H+ [periplasm] → Deoxyguanosine [cytosol] + H+ [cytosol]

401. 5,6-Dihydro-5-fluorouracil diffusion extracellular to periplasm
   5,6-Dihydro-5-fluorouracil [extracellular space] ⇌ 5,6-Dihydro-5-fluorouracil [periplasm]

402. 5,6-Dihydro 5-Fluoro Uracil Transport via Faciliated Diffusion, periplasmatic
   5,6-Dihydro-5-fluorouracil [periplasm] ⇌ 5,6-Dihydro-5-fluorouracil [cytosol]

403. Digoxin 16-Glucuronide diffusion extracellular to periplasm
   Digoxin 16-Glucuronide [extracellular space] ⇌ Digoxin 16-Glucuronide [periplasm]

404. Glucuronate transport in via proton symport Digoxin 16-Glucuronide, periplasmatic
   Digoxin 16-Glucuronide [periplasm] + H+ [periplasm] → Digoxin 16-Glucuronide [cytosol] + H+ [cytosol]

405. beta-glucuronidase reaction product export Digoxin, periplasmatic
   Digoxin [cytosol] → Digoxin [periplasm]

406. Digoxin diffusion extracellular to periplasm
   Digoxin [extracellular space] ⇌ Digoxin [periplasm]

407. Deoxyinosine diffusion extracellular to periplasm
   Deoxyinosine [extracellular space] ⇌ Deoxyinosine [periplasm]

408. deoxyinosine transport in via proton symport, periplasmatic
   Deoxyinosine [periplasm] + H+ [periplasm] → Deoxyinosine [cytosol] + H+ [cytosol]

409. Deleobuvir Glucuronide diffusion extracellular to periplasm
   Deleobuvir Glucuronide [extracellular space] ⇌ Deleobuvir Glucuronide [periplasm]

410. Glucuronate transport in via proton symport Deleobuvir Glucuronide, periplasmatic
   Deleobuvir Glucuronide [periplasm] + H+ [periplasm] → Deleobuvir Glucuronide [cytosol] + H+ [cytosol]

411. beta-glucuronidase reaction product export Deleobuvir, periplasmatic
   Deleobuvir [cytosol] → Deleobuvir [periplasm]

412. Deleobuvir diffusion extracellular to periplasm
   Deleobuvir [extracellular space] ⇌ Deleobuvir [periplasm]

413. Dimethylamine diffusion extracellular to periplasm
   Dimethylamine [extracellular space] ⇌ Dimethylamine [periplasm]

414. Dimethylamine transport via proton symport, reversible, periplasmatic
   Dimethylamine [periplasm] + H+ [periplasm] ⇌ Dimethylamine [cytosol] + H+ [cytosol]

415. Dimethyl sulfoxide diffusion extracellular to periplasm
   Dimethyl sulfoxide [extracellular space] ⇌ Dimethyl sulfoxide [periplasm]

416. Dimethyl sulfide diffusion extracellular to periplasm
   Dimethyl sulfide [extracellular space] ⇌ Dimethyl sulfide [periplasm]

417. beta-glucuronidase reaction product export 5-O-Desmethyl Donepezil, periplasmatic
   5-O-Desmethyl Donepezil [cytosol] → 5-O-Desmethyl Donepezil [periplasm]

418. 5-O-Desmethyl Donepezil diffusion extracellular to periplasm
   5-O-Desmethyl Donepezil [extracellular space] ⇌ 5-O-Desmethyl Donepezil [periplasm]

419. beta-glucuronidase reaction product export 6-O-Desmethyldonepezil, periplasmatic
   6-O-Desmethyldonepezil [cytosol] → 6-O-Desmethyldonepezil [periplasm]

420. 6-O-Desmethyldonepezil diffusion extracellular to periplasm
   6-O-Desmethyldonepezil [extracellular space] ⇌ 6-O-Desmethyldonepezil [periplasm]

421. Donepezil Metabolite M11 diffusion extracellular to periplasm
   Donepezil Metabolite M11 [extracellular space] ⇌ Donepezil Metabolite M11 [periplasm]

422. Glucuronate transport in via proton symport Donepezil Metabolite M11, periplasmatic
   Donepezil Metabolite M11 [periplasm] + H+ [periplasm] → Donepezil Metabolite M11 [cytosol] + H+ [cytosol]

423. Donepezil Metabolite M12 diffusion extracellular to periplasm
   Donepezil Metabolite M12 [extracellular space] ⇌ Donepezil Metabolite M12 [periplasm]

424. Glucuronate transport in via proton symport Donepezil Metabolite M12, periplasmatic
   Donepezil Metabolite M12 [periplasm] + H+ [periplasm] → Donepezil Metabolite M12 [cytosol] + H+ [cytosol]

425. Donepezil Metabolite M13 diffusion extracellular to periplasm
   Donepezil Metabolite M13 [extracellular space] ⇌ Donepezil Metabolite M13 [periplasm]

426. Glucuronate transport in via proton symport Donepezil Metabolite M13, periplasmatic
   Donepezil Metabolite M13 [periplasm] + H+ [periplasm] → Donepezil Metabolite M13 [cytosol] + H+ [cytosol]

427. Donepezil Metabolite M14 diffusion extracellular to periplasm
   Donepezil Metabolite M14 [extracellular space] ⇌ Donepezil Metabolite M14 [periplasm]

428. Glucuronate transport in via proton symport Donepezil Metabolite M14, periplasmatic
   Donepezil Metabolite M14 [periplasm] + H+ [periplasm] → Donepezil Metabolite M14 [cytosol] + H+ [cytosol]

429. beta-glucuronidase reaction product export Donepezil Metabolite M9, periplasmatic
   Donepezil Metabolite M9 [cytosol] → Donepezil Metabolite M9 [periplasm]

430. Donepezil Metabolite M9 diffusion extracellular to periplasm
   Donepezil Metabolite M9 [extracellular space] ⇌ Donepezil Metabolite M9 [periplasm]

431. Etravarine Dihydroxylated Glucuronide diffusion extracellular to periplasm
   Etravarine Dihydroxylated Glucuronide [extracellular space] ⇌ Etravarine Dihydroxylated Glucuronide [periplasm]

432. Glucuronate transport in via proton symport Etravarine Dihydroxylated Glucuronide, periplasmatic
   Etravarine Dihydroxylated Glucuronide [periplasm] + H+ [periplasm] → Etravarine Dihydroxylated Glucuronide [cytosol] + H+ [cytosol]

433. beta-glucuronidase reaction product export Etravarine Dihydroxylated (M4  M5  M6), periplasmatic
   Etravarine Dihydroxylated (M4, M5, M6) [cytosol] → Etravarine Dihydroxylated (M4, M5, M6) [periplasm]

434. Etravarine Dihydroxylated (M4, M5, M6) diffusion extracellular to periplasm
   Etravarine Dihydroxylated (M4, M5, M6) [extracellular space] ⇌ Etravarine Dihydroxylated (M4, M5, M6) [periplasm]

435. Dihydroxyvoriconazole Glucuronide diffusion extracellular to periplasm
   Dihydroxyvoriconazole Glucuronide [extracellular space] ⇌ Dihydroxyvoriconazole Glucuronide [periplasm]

436. Glucuronate transport in via proton symport Dihydroxyvoriconazole Glucuronide, periplasmatic
   Dihydroxyvoriconazole Glucuronide [periplasm] + H+ [periplasm] → Dihydroxyvoriconazole Glucuronide [cytosol] + H+ [cytosol]

437. beta-glucuronidase reaction product export Dihydroxyvoriconazole, periplasmatic
   Dihydroxyvoriconazole [cytosol] → Dihydroxyvoriconazole [periplasm]

438. Dihydroxyvoriconazole diffusion extracellular to periplasm
   Dihydroxyvoriconazole [extracellular space] ⇌ Dihydroxyvoriconazole [periplasm]

439. 2-deoxy-D-ribose diffusion extracellular to periplasm
   2-deoxy-D-ribose [extracellular space] ⇌ 2-deoxy-D-ribose [periplasm]

440. Deoxyribose transport via ABC system, periplasmatic
   ATP [cytosol] + 2-deoxy-D-ribose [periplasm] + H2O [cytosol] → ADP [cytosol] + 2-deoxy-D-ribose [cytosol] + H+ [cytosol] + phosphate [cytosol]

441. Deoxyuridine diffusion extracellular to periplasm
   Deoxyuridine [extracellular space] ⇌ Deoxyuridine [periplasm]

442. deoxyuridine transport in via proton symport, periplasmatic
   Deoxyuridine [periplasm] + H+ [periplasm] → Deoxyuridine [cytosol] + H+ [cytosol]

443. Dextrorphan O-Glucuronide diffusion extracellular to periplasm
   Dextrorphan O-Glucuronide [extracellular space] ⇌ Dextrorphan O-Glucuronide [periplasm]

444. Glucuronate transport in via proton symport Dextrorphan O-Glucuronide, periplasmatic
   Dextrorphan O-Glucuronide [periplasm] + H+ [periplasm] → Dextrorphan O-Glucuronide [cytosol] + H+ [cytosol]